# Nucleotide metabolism - Bacillus thuringiensis MC28
KEGG pathway btm01232
Organism: Bacillus thuringiensis MC28 (Prokaryotes > Bacteria > Bacilli > Bacillus)
Projected from a reference pathway through KEGG orthologs, so not all of it need apply to this organism.
Class: Pathway map

Guanine ribonucleotide biosynthesis, IMP => GDP,GTP (module M00050, complete in this genome)
1) IMP => Xanthosine 5'-phosphate. IMP + NAD+ + H2O <=> Xanthosine 5'-phosphate + NADH + H+ (R01130, EC 1.1.1.205). Catalysed by IMP dehydrogenase: guaB (MC28_4728).
2) Xanthosine 5'-phosphate => GMP. ATP + Xanthosine 5'-phosphate + Ammonia <=> AMP + Diphosphate + GMP (R01230, EC 6.3.5.2). Catalysed by GMP synthase (glutamine-hydrolysing): guaA (MC28_4957). Alternatively: ATP + Xanthosine 5'-phosphate + L-Glutamine + H2O <=> AMP + Diphosphate + GMP + L-Glutamate (R01231, EC 6.3.5.2). Catalysed by GMP synthase (glutamine-hydrolysing): guaA.
3) GMP <=> GDP. ATP + GMP <=> ADP + GDP (R00332, EC 2.7.4.8). Catalysed by guanylate kinase: gmk (MC28_3094).
4) GDP <=> GTP. ATP + GDP <=> ADP + GTP (R00330, EC 2.7.4.6). Catalysed by nucleoside-diphosphate kinase: ndk (MC28_0749).

Pyrimidine ribonucleotide biosynthesis, UMP => UDP/UTP,CDP/CTP (module M00052, complete in this genome)
1) UMP <=> UDP. ATP + UMP <=> ADP + UDP (R00158, EC 2.7.4.22). Catalysed by uridylate kinase: MC28_0988, pyrH (MC28_3048).
2) UDP <=> UTP. ATP + UDP <=> ADP + UTP (R00156, EC 2.7.4.6). Catalysed by nucleoside-diphosphate kinase: ndk.
3) UTP => CTP. ATP + UTP + Ammonia <=> ADP + Orthophosphate + CTP (R00571, EC 6.3.4.2). Catalysed by CTP synthase: pyrG (MC28_4574). Alternatively: ATP + UTP + L-Glutamine + H2O <=> ADP + Orthophosphate + CTP + L-Glutamate (R00573, EC 6.3.4.2). Catalysed by CTP synthase: pyrG.
4) CTP <=> CDP. ATP + CDP <=> ADP + CTP (R00570, EC 2.7.4.6). Catalysed by nucleoside-diphosphate kinase: ndk.

Adenine ribonucleotide biosynthesis, IMP => ADP,ATP (module M00049, complete in this genome)
1) IMP => N6-(1,2-Dicarboxyethyl)-AMP. GTP + IMP + L-Aspartate <=> GDP + Orthophosphate + N6-(1,2-Dicarboxyethyl)-AMP (R01135, EC 6.3.4.4). Catalysed by adenylosuccinate synthase: purA (MC28_4699).
2) N6-(1,2-Dicarboxyethyl)-AMP => AMP. N6-(1,2-Dicarboxyethyl)-AMP <=> Fumarate + AMP (R01083, EC 4.3.2.2). Catalysed by adenylosuccinate lyase: purB (MC28_5004).
3) AMP <=> ADP. ATP + AMP <=> 2 ADP (R00127, EC 2.7.4.3). Catalysed by adenylate kinase: adk (MC28_4843).
4) ADP <=> ATP. ATP + NDP <=> ADP + Nucleoside triphosphate (R00331, EC 2.7.4.6). Catalysed by nucleoside-diphosphate kinase: ndk.

Deoxyribonucleotide biosynthesis, ADP/GDP/CDP/UDP => dATP/dGTP/dCTP/dUTP (module M00053, partly present)
1) ADP => dADP. dADP + Thioredoxin disulfide + H2O <=> Thioredoxin + ADP (R02017, EC 1.17.4.1). Catalysed by ribonucleoside-diphosphate reductase beta chain: MC28_0584.
2) dADP <=> dATP. ATP + dADP <=> ADP + dATP (R01137, EC 2.7.4.6). Catalysed by nucleoside-diphosphate kinase: ndk.
3) New starting compound: GDP => dGDP. dGDP + Thioredoxin disulfide + H2O <=> GDP + Thioredoxin (R02019, EC 1.17.4.1). Catalysed by ribonucleoside-diphosphate reductase beta chain: MC28_0584.
4) dGDP <=> dGTP. ATP + dGDP <=> ADP + dGTP (R01857, EC 2.7.4.6). Catalysed by nucleoside-diphosphate kinase: ndk.
5) New starting compound: CDP => dCDP. dCDP + Thioredoxin disulfide + H2O <=> Thioredoxin + CDP (R02024, EC 1.17.4.1). Catalysed by ribonucleoside-diphosphate reductase beta chain: MC28_0584.
6) dCDP <=> dCTP. ATP + dCDP <=> ADP + dCTP (R02326, EC 2.7.4.6). Catalysed by nucleoside-diphosphate kinase: ndk.
7) New starting compound: UDP <=> dUDP. dUDP + Thioredoxin disulfide + H2O <=> Thioredoxin + UDP (R02018, EC 1.17.4.1). Catalysed by ribonucleoside-diphosphate reductase beta chain: MC28_0584.
8) dUDP <=> dUTP. ATP + dUDP <=> ADP + dUTP (R02331, EC 2.7.4.6). Catalysed by nucleoside-diphosphate kinase: ndk.

Pyrimidine deoxyribonucleotide biosynthesis, UDP => dTTP (module M00938, partly present)
1) UDP <=> dUDP. Reaction R02018 (MC28_0584), as in step 7 of module M00053.
2) dUDP <=> dUTP. Reaction R02331 (ndk), as in step 8 of module M00053.
3) dUTP => dUMP. dUTP + H2O <=> dUMP + Diphosphate (R02100, EC 3.6.1.23). Catalysed by dUTP diphosphatase: MC28_G226.
4) dUMP => dTMP. dUMP + 5,10-Methylenetetrahydrofolate <=> Dihydrofolate + dTMP (R02101, EC 2.1.1.45). Catalysed by thymidylate synthase: thyA (MC28_1411).
5) dTMP => dTDP. ATP + dTMP <=> ADP + dTDP (R02094, EC 2.7.4.9). Catalysed by dTMP kinase: tmk (MC28_4745).
6) dTDP <=> dTTP. ATP + dTDP <=> ADP + dTTP (R02093, EC 2.7.4.6). Catalysed by nucleoside-diphosphate kinase: ndk.

Adenine ribonucleotide degradation, AMP => Urate (module M00958, partly present)
1) AMP => IMP. Reaction R00181. No gene is listed for this step.
2) IMP => Inosine. IMP + H2O <=> Inosine + Orthophosphate (R01126, EC 3.1.3.5). Catalysed by 5'-nucleotidase: MC28_3393, MC28_4242; 5'-nucleotidase / UDP-sugar diphosphatase: MC28_2298.
3) From the substrate of step 1: AMP => Adenosine. AMP + H2O <=> Adenosine + Orthophosphate (R00183, EC 3.1.3.5). Catalysed by 5'-nucleotidase: MC28_3393, MC28_4242; 5'-nucleotidase / UDP-sugar diphosphatase: MC28_2298.
4) Adenosine => Inosine. Adenosine + H2O <=> Inosine + Ammonia (R01560, EC 3.5.4.4). Catalysed by purine-nucleoside/S-methyl-5'-thioadenosine phosphorylase / adenosine deaminase: MC28_3123.
5) Inosine <=> Hypoxanthine. Inosine + Orthophosphate <=> Hypoxanthine + alpha-D-Ribose 1-phosphate (R01863, EC 2.4.2.1). Catalysed by purine-nucleoside phosphorylase: MC28_3379; purine-nucleoside phosphorylase: deoD (MC28_0698); purine-nucleoside/S-methyl-5'-thioadenosine phosphorylase / adenosine deaminase: MC28_3123.
6) Hypoxanthine => Xanthine. Reaction R01768 or R01769. No gene is listed for this step.
7) Xanthine => Urate. Reaction R02103 or R02107. No gene is listed for this step.

Guanine ribonucleotide degradation, GMP => Urate (module M00959, partly present)
1) GMP => Guanosine. GMP + H2O <=> Guanosine + Orthophosphate (R01227, EC 3.1.3.5). Catalysed by 5'-nucleotidase: MC28_3393, MC28_4242; 5'-nucleotidase / UDP-sugar diphosphatase: MC28_2298.
2) Guanosine <=> Guanine. Guanosine + Orthophosphate <=> Guanine + alpha-D-Ribose 1-phosphate (R02147, EC 2.4.2.1). Catalysed by purine-nucleoside phosphorylase: MC28_3379; purine-nucleoside phosphorylase: deoD; purine-nucleoside/S-methyl-5'-thioadenosine phosphorylase / adenosine deaminase: MC28_3123.
3) Guanine => Xanthine. Reaction R01676. No gene is listed for this step.
4) Xanthine => Urate. Reaction R02103 or R02107. No gene is listed for this step.

Further reactions
Adenine <=> AMP. AMP + Diphosphate <=> Adenine + 5-Phospho-alpha-D-ribose 1-diphosphate (R00190, EC 2.4.2.7). Catalysed by adenine phosphoribosyltransferase: apt (MC28_3700).
Adenine => Hypoxanthine. Adenine + H2O <=> Hypoxanthine + Ammonia (R01244, EC 3.5.4.2). Catalysed by adenine deaminase: MC28_2209.
Hypoxanthine => IMP. IMP + Diphosphate <=> Hypoxanthine + 5-Phospho-alpha-D-ribose 1-diphosphate (R01132, EC 2.4.2.8). Catalysed by hypoxanthine phosphoribosyltransferase: MC28_4103, MC28_4778.
GMP => IMP. IMP + Ammonia + NADP+ <=> GMP + NADPH + H+ (R01134, EC 1.7.1.7). Catalysed by GMP reductase: guaC (MC28_4688).
Deoxyguanosine => dGMP. ATP + Deoxyguanosine <=> ADP + dGMP (R01967, EC 2.7.1.113). Catalysed by deoxyguanosine kinase: MC28_4735.
dGMP => Deoxyguanosine. dGMP + H2O <=> Deoxyguanosine + Orthophosphate (R01968, EC 3.1.3.5). Catalysed by 5'-nucleotidase: MC28_3393, MC28_4242; 5'-nucleotidase / UDP-sugar diphosphatase: MC28_2298.
Deoxyguanosine <=> Guanine. Deoxyguanosine + Orthophosphate <=> Guanine + 2-Deoxy-D-ribose 1-phosphate (R01969, EC 2.4.2.1). Catalysed by purine-nucleoside phosphorylase: MC28_3379; purine-nucleoside phosphorylase: deoD.
Guanine => GMP. GMP + Diphosphate <=> Guanine + 5-Phospho-alpha-D-ribose 1-diphosphate (R01229, EC 2.4.2.22, 2.4.2.8). Catalysed by hypoxanthine phosphoribosyltransferase: MC28_4103, MC28_4778; xanthine phosphoribosyltransferase: xpt (MC28_0820).
dGMP <=> dGDP. ATP + dGMP <=> ADP + dGDP (R02090, EC 2.7.4.8). Catalysed by guanylate kinase: gmk.
Uracil => UMP. UMP + Diphosphate <=> Uracil + 5-Phospho-alpha-D-ribose 1-diphosphate (R00966, EC 2.4.2.9). Catalysed by uracil phosphoribosyltransferase: upp (MC28_4552); pyrimidine operon attenuation protein / uracil phosphoribosyltransferase: pyrR (MC28_3114).
UMP => Uridine. UMP + H2O <=> Uridine + Orthophosphate (R00963, EC 3.1.3.5). Catalysed by 5'-nucleotidase: MC28_3393, MC28_4242; 5'-nucleotidase / UDP-sugar diphosphatase: MC28_2298.
Uridine => UMP. ATP + Uridine <=> ADP + UMP (R00964, EC 2.7.1.48). Catalysed by uridine kinase: MC28_2195, MC28_2246, MC28_2399, udk (MC28_3671).
Uridine => UMP. GTP + Uridine <=> GDP + UMP (R00968, EC 2.7.1.48). Catalysed by uridine kinase: MC28_2195, MC28_2246, MC28_2399, udk.
Uridine <=> Uracil. Uridine + Orthophosphate <=> Uracil + alpha-D-Ribose 1-phosphate (R01876, EC 2.4.2.2). Catalysed by pyrimidine-nucleoside phosphorylase: pdp (MC28_1067), pdp (MC28_3378).
CMP => Cytidine. CMP + H2O <=> Cytidine + Orthophosphate (R00511, EC 3.1.3.5). Catalysed by 5'-nucleotidase: MC28_3393, MC28_4242; 5'-nucleotidase / UDP-sugar diphosphatase: MC28_2298.
Cytidine => CMP. ATP + Cytidine <=> ADP + CMP (R00513, EC 2.7.1.48). Catalysed by uridine kinase: MC28_2195, MC28_2246, MC28_2399, udk.
CMP <=> CDP. ATP + CMP <=> ADP + CDP (R00512, EC 2.7.4.25). Catalysed by CMP/dCMP kinase: cmk (MC28_0731).
Cytidine => CMP. GTP + Cytidine <=> GDP + CMP (R00517, EC 2.7.1.48). Catalysed by uridine kinase: MC28_2195, MC28_2246, MC28_2399, udk.
Cytidine => Uridine. Cytidine + H2O <=> Uridine + Ammonia (R01878, EC 3.5.4.5). Catalysed by cytidine deaminase: MC28_1068, MC28_3592.
Cytidine <=> Cytosine. Cytidine + Orthophosphate <=> Cytosine + alpha-D-Ribose 1-phosphate (R02296, EC 2.4.2.2). Catalysed by pyrimidine-nucleoside phosphorylase: pdp.
dCMP => dUMP. dCMP + H2O <=> dUMP + Ammonia (R01663, EC 3.5.4.12). Catalysed by dCMP deaminase: MC28_3618.
dUMP => dUDP. ATP + dUMP <=> ADP + dUDP (R02098, EC 2.7.4.9). Catalysed by dTMP kinase: tmk.
dUMP => Deoxyuridine. dUMP + H2O <=> Deoxyuridine + Orthophosphate (R02102, EC 3.1.3.5). Catalysed by 5'-nucleotidase: MC28_3393, MC28_4242; 5'-nucleotidase / UDP-sugar diphosphatase: MC28_2298.
Deoxyuridine => dUMP. ATP + Deoxyuridine <=> ADP + dUMP (R02099, EC 2.7.1.21). Catalysed by thymidine kinase: tdk (MC28_4567).
dCMP => Deoxycytidine. dCMP + H2O <=> Deoxycytidine + Orthophosphate (R01664, EC 3.1.3.5). Catalysed by 5'-nucleotidase: MC28_3393, MC28_4242; 5'-nucleotidase / UDP-sugar diphosphatase: MC28_2298.
Deoxycytidine => dCMP. ATP + Deoxycytidine <=> ADP + dCMP (R01666, EC 2.7.1.74). Catalysed by deoxyadenosine/deoxycytidine kinase: MC28_4734.
dCMP <=> dCDP. ATP + dCMP <=> ADP + dCDP (R01665, EC 2.7.4.25). Catalysed by CMP/dCMP kinase: cmk.
Deoxycytidine => Deoxyuridine. Deoxycytidine + H2O <=> Deoxyuridine + Ammonia (R02485, EC 3.5.4.5). Catalysed by cytidine deaminase: MC28_1068, MC28_3592.
dTMP => Thymidine. dTMP + H2O <=> Thymidine + Orthophosphate (R01569, EC 3.1.3.5). Catalysed by 5'-nucleotidase: MC28_3393, MC28_4242; 5'-nucleotidase / UDP-sugar diphosphatase: MC28_2298.
Thymidine => dTMP. ATP + Thymidine <=> ADP + dTMP (R01567, EC 2.7.1.21). Catalysed by thymidine kinase: tdk.
Thymidine <=> Thymine. Thymidine + Orthophosphate <=> Thymine + 2-Deoxy-D-ribose 1-phosphate (R01570, EC 2.4.2.2). Catalysed by pyrimidine-nucleoside phosphorylase: pdp.
dTTP => dTMP. dTTP + H2O <=> dTMP + Diphosphate (R11323, EC 3.6.1.-). Catalysed by nucleoside triphosphate pyrophosphatase: maf (MC28_3746).
Inosine => Hypoxanthine. Inosine + H2O <=> Hypoxanthine + D-Ribose (R01770, EC 3.2.2.1). Catalysed by purine nucleosidase: MC28_2078, MC28_2700, MC28_4366, MC28_G096.
Adenosine => Adenine. Adenosine + H2O <=> Adenine + D-Ribose (R01245, EC 3.2.2.1). Catalysed by purine nucleosidase: MC28_2078, MC28_2700, MC28_4366, MC28_G096.
Adenosine <=> Adenine. Adenosine + Orthophosphate <=> Adenine + alpha-D-Ribose 1-phosphate (R01561, EC 2.4.2.1). Catalysed by purine-nucleoside phosphorylase: MC28_3379; purine-nucleoside phosphorylase: deoD; purine-nucleoside/S-methyl-5'-thioadenosine phosphorylase / adenosine deaminase: MC28_3123.
Xanthine => Xanthosine 5'-phosphate. Xanthosine 5'-phosphate + Diphosphate <=> Xanthine + 5-Phospho-alpha-D-ribose 1-diphosphate (R02142, EC 2.4.2.22, 2.4.2.8). Catalysed by hypoxanthine phosphoribosyltransferase: MC28_4103, MC28_4778; xanthine phosphoribosyltransferase: xpt.
Xanthosine 5'-phosphate => Xanthosine. Xanthosine 5'-phosphate + H2O <=> Xanthosine + Orthophosphate (R02719, EC 3.1.3.5). Catalysed by 5'-nucleotidase: MC28_3393, MC28_4242; 5'-nucleotidase / UDP-sugar diphosphatase: MC28_2298.
Xanthosine => Xanthine. Xanthosine + H2O <=> Xanthine + D-Ribose (R02143, EC 3.2.2.1). Catalysed by purine nucleosidase: MC28_2078, MC28_2700, MC28_4366, MC28_G096.
Xanthosine <=> Xanthine. Xanthosine + Orthophosphate <=> Xanthine + alpha-D-Ribose 1-phosphate (R02297, EC 2.4.2.1). Catalysed by purine-nucleoside phosphorylase: MC28_3379; purine-nucleoside phosphorylase: deoD.
ATP => dATP. ATP + Formate <=> dATP + CO2 + H2O (R11634, EC 1.1.98.6). Catalysed by ribonucleoside-triphosphate reductase (formate): MC28_2752, MC28_F050.
GTP => dGTP. GTP + Formate <=> dGTP + CO2 + H2O (R11633, EC 1.1.98.6). Catalysed by ribonucleoside-triphosphate reductase (formate): MC28_2752, MC28_F050.
UTP => UMP. UTP + H2O <=> UMP + Diphosphate (R00662, EC 3.6.1.-). Catalysed by nucleoside triphosphate pyrophosphatase: maf.
UTP => dUTP. UTP + Formate <=> dUTP + CO2 + H2O (R11635, EC 1.1.98.6). Catalysed by ribonucleoside-triphosphate reductase (formate): MC28_2752, MC28_F050.
CTP => CMP. CTP + H2O <=> CMP + Diphosphate (R00515, EC 3.6.1.-). Catalysed by nucleoside triphosphate pyrophosphatase: maf.
CTP => dCTP. CTP + Formate <=> dCTP + CO2 + H2O (R11636, EC 1.1.98.6). Catalysed by ribonucleoside-triphosphate reductase (formate): MC28_2752, MC28_F050.
Guanosine => Guanine. Guanosine + H2O <=> Guanine + D-Ribose (R01677, EC 3.2.2.1). Catalysed by purine nucleosidase: MC28_2078, MC28_2700, MC28_4366, MC28_G096.
XTP => Xanthosine 5'-phosphate. XTP + H2O <=> Xanthosine 5'-phosphate + Diphosphate (R02720, EC 3.6.1.66). Catalysed by XTP/dITP diphosphohydrolase: MC28_3771.
dIDP <=> dITP. ATP + dIDP <=> ADP + dITP (R03530, EC 2.7.4.6). Catalysed by nucleoside-diphosphate kinase: ndk.
dITP => 2'-Deoxyinosine 5'-phosphate. dITP + H2O <=> 2'-Deoxyinosine 5'-phosphate + Diphosphate (R03531, EC 3.6.1.66). Catalysed by XTP/dITP diphosphohydrolase: MC28_3771.
2'-Deoxyinosine 5'-phosphate => Deoxyinosine. 2'-Deoxyinosine 5'-phosphate + H2O <=> Deoxyinosine + Orthophosphate (R12958, EC 3.1.3.5). Catalysed by 5'-nucleotidase: MC28_3393, MC28_4242; 5'-nucleotidase / UDP-sugar diphosphatase: MC28_2298.
Deoxyinosine <=> Hypoxanthine. Deoxyinosine + Orthophosphate <=> Hypoxanthine + 2-Deoxy-D-ribose 1-phosphate (R02748, EC 2.4.2.1). Catalysed by purine-nucleoside phosphorylase: MC28_3379; purine-nucleoside phosphorylase: deoD.
XTP => XDP. XTP + H2O <=> XDP + Orthophosphate (R12589, EC 3.6.1.73). Catalysed by inosine/xanthosine triphosphatase: MC28_3975.
ITP => IDP. ITP + H2O <=> IDP + Orthophosphate (R00719, EC 3.6.1.73). Catalysed by inosine/xanthosine triphosphatase: MC28_3975.
IDP <=> ITP. ATP + IDP <=> ADP + ITP (R00722, EC 2.7.4.6). Catalysed by nucleoside-diphosphate kinase: ndk.
dAMP <=> dADP. ATP + dAMP <=> ADP + dADP (R01547, EC 2.7.4.3). Catalysed by adenylate kinase: adk.
dAMP => Deoxyadenosine. dAMP + H2O <=> Deoxyadenosine + Orthophosphate (R02088, EC 3.1.3.5). Catalysed by 5'-nucleotidase: MC28_3393, MC28_4242; 5'-nucleotidase / UDP-sugar diphosphatase: MC28_2298.
Deoxyadenosine => dAMP. ATP + Deoxyadenosine <=> ADP + dAMP (R02089, EC 2.7.1.76). Catalysed by deoxyadenosine/deoxycytidine kinase: MC28_4734.
Deoxyadenosine <=> Adenine. Deoxyadenosine + Orthophosphate <=> Adenine + 2-Deoxy-D-ribose 1-phosphate (R02557, EC 2.4.2.1). Catalysed by purine-nucleoside phosphorylase: MC28_3379; purine-nucleoside phosphorylase: deoD.

Modules complete in this genome
Adenine ribonucleotide biosynthesis, IMP => ADP,ATP (M00049)
Guanine ribonucleotide biosynthesis, IMP => GDP,GTP (M00050)
Pyrimidine ribonucleotide biosynthesis, UMP => UDP/UTP,CDP/CTP (M00052)
